Citrate cycle (TCA cycle) in Acinetobacter baumannii (strain TCDC-AB0715)
Subsystem of Path2Models BMID000000142428, a genome-scale metabolic model of Acinetobacter baumannii (strain TCDC-AB0715). It holds 25 reactions and 30 genes.
The model assigns no subsystems; reactions are grouped by the KEGG pathway of their KEGG reaction, so a group may be only a fragment of its pathway. Arrows are two-way because the pipeline did not curate directions.

reaction | equation | compartment | EC | gene rule | PMID
MNXR5404_i: oxalosuccinate carboxy-lyase (2-oxoglutarate-forming) | H(+) + oxalatosuccinate(3-) ⇌ CO(2) + 2-oxoglutarate | intracellular | 1.1.1.41, 1.1.1.42, 4.1.1.- | ABTW07_2929 or ABTW07_2931 | -
MNXR59171_i: R00621 | 2 H(+) + 2-oxoglutarate + Thiamine diphosphate ⇌ CO(2) + 3-Carboxy-1-hydroxypropyl-ThPP | intracellular | 1.2.4.2 | ABTW07_3178 or ABTW07_1951 or ABTW07_3176 or ABTW07_3177 or ABTW07_3400 | -
MNXR59473_i: R03316 | [Dihydrolipoyllysine-residue succinyltransferase] S-succinyldihydrolipoyllysine + Thiamine diphosphate ⇌ 3-Carboxy-1-hydroxypropyl-ThPP + Enzyme N6-(lipoyl)lysine | intracellular | 1.2.4.2 | ABTW07_3178 or ABTW07_1951 or ABTW07_3176 or ABTW07_3177 or ABTW07_3400 | -
MNXR59470_i: R03270 | H(+) + [Dihydrolipoyllysine-residue acetyltransferase] S-acetyldihydrolipoyllysine + Thiamine diphosphate ⇌ 2-Hydroxyethyl-ThPP + Enzyme N6-(lipoyl)lysine | intracellular | 1.2.4.1 | ABTW07_1948 or ABTW07_1949 or ABTW07_3733 or ABTW07_1950 or ABTW07_1951 or ABTW07_3176 or ABTW07_3400 or ABTW07_3732 | -
MNXR59103_i: pyruvate:thiamin diphosphate acetaldehydetransferase (decarboxylating) | H(+) + H(+) + pyruvate + Thiamine diphosphate ⇌ CO(2) + 2-Hydroxyethyl-ThPP | intracellular | 1.2.4.1, 2.2.1.6, 4.1.1.1 | ABTW07_1948 or ABTW07_1949 or ABTW07_3733 or ABTW07_0580 or ABTW07_0581 or ABTW07_1048 or ABTW07_1950 or ABTW07_1951 or ABTW07_3176 or ABTW07_3400 or ABTW07_3732 | -
MNXR55831_i: GTP:oxaloacetate carboxy-lyase (adding GTP;phosphoenolpyruvate-forming) | H(+) + oxaloacetate + GTP ⇌ CO(2) + GDP(2-) + phosphoenolpyruvate | intracellular | 4.1.1.32 | ABTW07_3133 or ABTW07_3854 | -
MNXR57656_i: ITP:oxaloacetate carboxy-lyase (adding ITP; phosphoenolpyruvate-forming) | H(+) + CO(2) + phosphoenolpyruvate + IDP ⇌ ITP(3-) + oxaloacetate | intracellular | 4.1.1.32, 4.1.1.49 | ABTW07_3133 or ABTW07_3854 | -
MNXR59181_i: Succinate:CoA ligase (IDP-forming) | H(+) + phosphate + IDP + succinyl-CoA(5-) ⇌ CoA + succinate(2-) + ITP(3-) | intracellular | 6.2.1.4 | ABTW07_3174 or ABTW07_3175 | -
MNXR4958_i: Succinate:CoA ligase (ADP-forming) | ADP + phosphate + succinyl-CoA(5-) ⇌ CoA + succinate(2-) + ATP | intracellular | 6.2.1.4, 6.2.1.5 | ABTW07_3174 or ABTW07_3175 | -
MNXR55927_i: Succinate:CoA ligase (GDP-forming) | H(+) + CoA + succinate(2-) + GTP ⇌ GDP(2-) + phosphate + succinyl-CoA(5-) | intracellular | 6.2.1.4 | ABTW07_3174 or ABTW07_3175 | -
MNXR15076_i: succinyl-CoA:enzyme N6-(dihydrolipoyl)lysine S-succinyltransferase | dihydrolipoylprotein + succinyl-CoA(5-) ⇌ CoA + [Dihydrolipoyllysine-residue succinyltransferase] S-succinyldihydrolipoyllysine | intracellular | 2.3.1.61 | ABTW07_3177 or ABTW07_1951 or ABTW07_3176 or ABTW07_3178 or ABTW07_3400 | -
MNXR3972_i: 2-oxoglutarate:ferredoxin oxidoreductase (decarboxylating) | 2 H(+) + CO(2) + 2 reduced ferredoxin + succinyl-CoA(5-) ⇌ CoA + 2 oxidized ferredoxin + 2-oxoglutarate | intracellular | 1.2.7.3 | ABTW07_1951 or ABTW07_3176 or ABTW07_3177 or ABTW07_3178 or ABTW07_3400 | -
MNXR31728_i: Isocitrate:NAD+ oxidoreductase (decarboxylating) | NAD(+) + isocitrate(3-) ⇌ NADH(2-) + CO(2) + 2-oxoglutarate | intracellular | 1.1.1.286, 1.1.1.41 | ABTW07_2929 or ABTW07_2931 | -
MNXR56605_i: pyruvate:ferredoxin 2-oxidoreductase (CoA-acetylating) | H(+) + CO(2) + reduced ferredoxin + acetyl-CoA(4-) ⇌ CoA + oxidized ferredoxin + pyruvate | intracellular | 1.2.7.-, 1.2.7.1 | ABTW07_1948 or ABTW07_1949 or ABTW07_1950 or ABTW07_1951 or ABTW07_3176 or ABTW07_3400 or ABTW07_3732 or ABTW07_3733 | -
MNXR4383_i: ATP:oxaloacetate carboxy-lyase (transphosphorylating;phosphoenolpyruvate-forming) | CO(2) + ADP + phosphoenolpyruvate ⇌ ATP + oxaloacetate | intracellular | 4.1.1.49 | ABTW07_3133 or ABTW07_3854 | -
MNXR1298_i: acetyl-CoA:oxaloacetate C-acetyltransferase (thioester-hydrolysing) | H2O + acetyl-CoA(4-) + oxaloacetate ⇌ H(+) + CoA + citrate | intracellular | 2.3.3.1, 2.3.3.3, 4.1.3.7 | ABTW07_3183 | -
MNXR443_i: citrate hydro-lyase (cis-aconitate-forming) | H2O + cis-aconitate(3-) ⇌ citrate | intracellular | 4.2.1.3, 4.2.1.4 | ABTW07_0109 or ABTW07_0591 or ABTW07_2521 | -
MNXR389_i: acetyl-CoA:oxaloacetate C-acetyltransferase [(pro-S)-carboxymethyl-forming, ADP-phosphorylating] | CoA + citrate + ATP ⇌ acetyl-CoA(4-) + oxaloacetate + ADP + phosphate | intracellular | 2.3.3.8, 4.1.3.6 | ABTW07_3183 | -
MNXR15075_i: acetyl-CoA:enzyme N6-(dihydrolipoyl)lysine S-acetyltransferase | dihydrolipoylprotein + acetyl-CoA(4-) ⇌ CoA + [Dihydrolipoyllysine-residue acetyltransferase] S-acetyldihydrolipoyllysine | intracellular | 2.3.1.12 | ABTW07_1950 or ABTW07_3732 or ABTW07_1948 or ABTW07_1949 or ABTW07_1951 or ABTW07_3176 or ABTW07_3400 or ABTW07_3733 | -
MNXR3464_i: (S)-malate:NAD+ oxidoreductase | H(+) + NADH(2-) + oxaloacetate ⇌ NAD(+) + (S)-malate | intracellular | 1.1.1.299, 1.1.1.37, 1.1.1.38 | ABTW07_3437 | -
MNXR2338_i: (S)-malate hydro-lyase (fumarate-forming) | H2O + fumarate(2-) ⇌ (S)-malate | intracellular | 4.2.1.2 | ABTW07_0521 or ABTW07_2317 | -
MNXR60456_i: enzyme N6-(dihydrolipoyl)lysine:NAD+ oxidoreductase | H(+) + NADH(2-) + Enzyme N6-(lipoyl)lysine ⇌ dihydrolipoylprotein + NAD(+) | intracellular | 1.8.1.4 | ABTW07_1951 or ABTW07_3176 or ABTW07_3400 or ABTW07_3177 or ABTW07_3178 or ABTW07_1948 or ABTW07_1949 or ABTW07_1950 or ABTW07_3732 or ABTW07_3733 | -
MNXR35686_i: Succinate:ubiquinone oxidoreductase | succinate(2-) + Ubiquinone ⇌ Ubiquinol + fumarate(2-) | intracellular | 1.3.5.1 | ABTW07_3179 or ABTW07_3180 or ABTW07_3181 or ABTW07_3182 | -
MNXR35657_i: Isocitrate:NADP+ oxidoreductase | H(+) + oxalatosuccinate(3-) + NADPH ⇌ NADP(+) + isocitrate(3-) | intracellular | 1.1.1.42 | ABTW07_2929 or ABTW07_2931 | -
MNXR30609_i: isocitrate hydro-lyase (cis-aconitate-forming) | H2O + cis-aconitate(3-) ⇌ isocitrate(3-) | intracellular | 4.2.1.3 | ABTW07_0109 or ABTW07_0591 or ABTW07_2521 | -

Genes: ABTW07_1948, ABTW07_1949, ABTW07_3733, ABTW07_0580, ABTW07_0581, ABTW07_1048, ABTW07_1950, ABTW07_1951, ABTW07_3176, ABTW07_3400, ABTW07_3732, ABTW07_3177, ABTW07_3178, ABTW07_3133, ABTW07_3854, ABTW07_3174, ABTW07_3175, ABTW07_2929, ABTW07_2931, ABTW07_0521, ABTW07_2317, ABTW07_0109, ABTW07_0591, ABTW07_2521, ABTW07_3183, ABTW07_3437, ABTW07_3179, ABTW07_3180, ABTW07_3181, ABTW07_3182